Ascorbate and Aldarate Metabolism in Homo sapiens
Subsystem of RECON1 (zakandrewking/Theseus), a genome-scale metabolic model of Homo sapiens. It holds 13 reactions and 13 genes.

- D-glucurono-6,3-lactone + 2 H2O + NAD+ → D-Glucarate + 3 H+ + NADH in the mitochondrion. D-Glucuronolactone:NAD+ oxidoreductase, mitochondrial (EC 1.2.1.3), encoded by ALDH2 or ALDH1B1 or ALDH4A1 or ALDH4A1.
- L-Gulonate + H+ ⇌ L-Gulono-1,4-lactone + H2O in the endoplasmic reticulum. gluconolactonase, endoplasmic reticulum (EC 3.1.1.17, 3.1.1.25), no gene assigned.
- L-Gulono-1,4-lactone + NADP+ ⇌ D-glucurono-6,3-lactone + H+ + NADPH in the cytosol. glucuronolactone reductase (EC 1.1.1.20), no gene assigned.
- D-glucurono-6,3-lactone + 2 H2O + NAD+ → D-Glucarate + 3 H+ + NADH in the cytosol. D-Glucuronolactone:NAD+ oxidoreductase (EC 1.2.1.3), encoded by ALDH1A1 or ALDH3A1 or ALDH1A3 or ALDH3B1 or ALDH3B2 or ALDH9A1 or ALDH3A2 or ALDH1A2 or ALDH1A2 or ALDH1A2.
- D-Glucuronate + H+ ⇌ D-glucurono-6,3-lactone + H2O in the endoplasmic reticulum. uronolactonase, endoplasmic reticulum (EC 3.1.1.19), no gene assigned.
- L-Ascorbate + 2 H+ + 2 Superoxide anion → Dehydroascorbate + 2 Hydrogen peroxide in the cytosol. ascorbic acid oxidase, no gene assigned.
- Dehydroascorbate + H2O → 2,3-Dioxo-L-gulonate + H+ in the cytosol. L-Dehydroascorbate lactonohydrolase (EC 3.1.1.17), no gene assigned.
- 2,3-Dioxo-L-gulonate + H2O → CO2 + L-lyxonate in the cytosol. 2,3-dioxo-L-gulonate decarboxylase (L-lyxonate-forming) (EC 4.1.1.-), no gene assigned.
- 2,3-Dioxo-L-gulonate + H2O → CO2 + L-Xylonate in the cytosol. 2,3-dioxo-L-gulonate decarboxylase (L-xylonate-forming) (EC 4.1.1.-), no gene assigned.
- 2,3-Dioxo-L-gulonate + Hydrogen peroxide → 2 H+ + Oxalate + L-Threonate in the cytosol. 2,3-dioxo-L-gulonate:hydrogen peroxide oxireductase, no gene assigned.
- 2,3-Dioxo-L-gulonate + H2O → L-Erythrulose + H+ + Oxalate in the cytosol. 2,3-dioxo-L-gulonate:hydrogen peroxide oxireductase, no gene assigned.
- Dehydroascorbate + H+ + NADPH → L-Ascorbate + NADP+ in the cytosol. dehydroascorbate reductase, encoded by GLRX or GLRX2 or GLRX2.
- Dehydroascorbate + 2 Reduced glutathione → L-Ascorbate + Oxidized glutathione in the cytosol. Glutathione dehydrogenase (dehydroascorbate reductase) (EC 1.8.5.1), no gene assigned.